NM10 (wtscott31/megasphaera-mjr8396c-gem): UMP biosynthesis I
Organism: an organism or community that the file does not name
8 reactions and 6 genes.

1. hydrogen-carbonate:L-glutamine amido-ligase (ADP-forming, carbamate-phosphorylating) (rxn00414_c0), EC 6.3.5.5
   H2O + 2 ATP + L-Glutamine + H2CO3 → 2 H+ + 2 ADP + Phosphate + L-Glutamate + Carbamoylphosphate  (cytosol)
   Genes: APHY01000037_1_15 and APHY01000037_1_16

2. Carbamoyl-phosphate:L-aspartate carbamoyltransferase (rxn01018_c0), EC 2.1.3.2
   Carbamoylphosphate + L-Aspartate ⇌ H+ + Phosphate + N-Carbamoyl-L-aspartate  (cytosol)
   Genes: APHY01000037_1_18

3. (S)-Dihydroorotate amidohydrolase (rxn01465_c0), EC 3.5.2.3
   H2O + S-Dihydroorotate ⇌ H+ + N-Carbamoyl-L-aspartate  (cytosol)
   Genes: APHY01000037_1_17

4. rxn07456 (rxn07456_c0), EC 6.3.5.5
   NH3 + 2 ATP + H2CO3 → 2 H+ + 2 ADP + Phosphate + Carbamoylphosphate  (cytosol)
   Genes: APHY01000037_1_15 and APHY01000037_1_16

5. (S)-dihydroorotate:quinone oxidoreductase (rxn08335_c0), EC 1.3.98.1
   S-Dihydroorotate + Ubiquinone-8 → Orotate + Ubiquinol-8  (cytosol)

6. Orotidine-5'-phosphate:diphosphate phospho-alpha-D-ribosyl-transferase (rxn01362_c0), EC 2.4.2.10
   PRPP + Orotate → H+ + PPi + Orotidylic acid  (cytosol)
   Genes: APHY01000037_1_21

7. orotidine-5'-phosphate carboxy-lyase (UMP-forming) (rxn00710_c0), EC 4.1.1.23
   H+ + Orotidylic acid → CO2 + UMP  (cytosol)
   Genes: APHY01000037_1_22

8. 5-fluorouridine monophosphate:diphosphate phospho-alpha-D-ribosyl-transferase (rxn11759_c0), EC 2.4.2.10
   PRPP + 5-FU → PPi + 5-Fluorouridine monophosphate  (cytosol)
   Genes: APHY01000037_1_21

Genes: APHY01000037_1_15, APHY01000037_1_16, APHY01000037_1_22, APHY01000037_1_18, APHY01000037_1_21, APHY01000037_1_17